One subsystem of AGORA 1.03 Leuconostoc mesenteroides subsp. cremoris ATCC 19254, a genome-scale metabolic model of Leuconostoc mesenteroides subsp. cremoris ATCC 19254: 43 reactions and 26 genes.

reaction | equation | compartment | EC | gene rule | PMID
D-alanine-polyphosphoribitol ligase | 45 D-alanine + 45 ATP + Prenol-45n teichoic acid → 45 AMP + 45 H2O + 45 Diphosphate + Prenol-45n teichoic acid-alanine substituted | cytosol | - | 586220.3.peg.1401 and 586220.3.peg.1402 and 586220.3.peg.1403 and 586220.3.peg.1404 | -
glucosamine-1-phosphate N-acetyltransferase | Acetyl-CoA + D-Glucosamine 1-phosphate → N-Acetyl-D-glucosamine 1-phosphate + CoA + H+ | cytosol | 2.3.1.157, 2.3.1.4 | 586220.3.peg.451 | -
glutamine synthetase (uaaAgld) | ATP + Ammonium + Undecaprenyl-diphospho-N-acetylmuramoyl-(N-acetylglucosamine)-L-alanyl-D-glutamyl-L-lysyl-D-alanyl-D-alanine → ADP + H+ + phosphate + Undecaprenyl-diphospho-N-acetylmuramoyl-(N-acetylglucosamine)-L-alanyl-D-glutaminyl-L-lysyl-D-alanyl-D-alanine | cytosol | 6.3.1.2 | 586220.3.peg.979 | -
Hexadecanoyl(palmitoyl)-glycerol-3-phosphate O-acyltransferase | Glycerol 3-phosphate + fa6coa,Iso-C16:0 CoA Isohexadecanoyl-CoA ⇌ 1-hexadecanoyl-sn-glycerol 3-phosphate + CoA | cytosol | - | 586220.3.peg.209 and 586220.3.peg.667 | -
phosphoglucosamine mutase | D-Glucosamine 1-phosphate ⇌ D-Glucosamine 6-phosphate | cytosol | 5.4.2.10 | 586220.3.peg.406 | -
Polyglycerol-phosphate alpha-glucosyltransferase | Prenol-45n teichoic acid + 45 UDPglucose ⇌ 45 H+ + Prenol-45n teichoic acid-glucose substituted + 45 UDP | cytosol | - | 586220.3.peg.1257 or (586220.3.peg.1580 and 586220.3.peg.1581 and 586220.3.peg.1582 and 586220.3.peg.1583) | -
Stearoyl-glycerol-3-phosphate O-acyltransferase | Glycerol 3-phosphate + Stearoyl-CoA (n-C18:0CoA) → 1-octadecanoyl-sn-glycerol 3-phosphate + CoA | cytosol | - | 586220.3.peg.209 and 586220.3.peg.667 | -
Tetradecanoyl-CoA(myristoyl)-glycerol-3-phosphate O-acyltransferase | Glycerol 3-phosphate + Tetradecanoyl-CoA (n-C14:0CoA) ⇌ 1-tetradecanoyl-sn-glycerol 3-phosphate + CoA | cytosol | - | 586220.3.peg.209 and 586220.3.peg.667 | -
DTDP-4-Dehydrorhamnose 3, 5-Epimerase | dTDP-4-dehydro-6-deoxy-alpha-D-glucose(2-) → dTDP-4-dehydro-6-deoxy-L-mannose(2-) | cytosol | 5.1.3.13 | 586220.3.peg.1694 | -
Myristoyl-lipoteichoic acid synthesis n=24 linked glucose substituted | Myristoyllipoteichoic acid (n=24), linked, unsubstituted + 24 UDPglucose ⇌ 24 H+ + Myristoyllipoteichoic acid (n=24), linked, glucose substituted + 24 UDP | cytosol | - | 586220.3.peg.1257 or (586220.3.peg.1580 and 586220.3.peg.1581 and 586220.3.peg.1582 and 586220.3.peg.1583) | -
Palmitoyl-lipoteichoic acid synthesis n=24 linked glucose substituted | Palmitoyllipoteichoic acid (n=24), linked, unsubstituted + 24 UDPglucose ⇌ 24 H+ + Palmitoyllipoteichoic acid (n=24), linked, glucose substituted + 24 UDP | cytosol | - | 586220.3.peg.1257 or (586220.3.peg.1580 and 586220.3.peg.1581 and 586220.3.peg.1582 and 586220.3.peg.1583) | -
Stearoyl-lipoteichoic acsd synthesis n=24 linked glucose substituted | Stearoyllipoteichoic acid (n=24), linked, unsubstituted + 24 UDPglucose ⇌ 24 H+ + Stearoyllipoteichoic acid (n=24), linked, glucose substituted + 24 UDP | cytosol | - | 586220.3.peg.1257 or (586220.3.peg.1580 and 586220.3.peg.1581 and 586220.3.peg.1582 and 586220.3.peg.1583) | -
Anteisopentadecanoyl-lipoteichoic acid synthesis n=24 linked glucose substituted | Anteisopentadecanoyllipoteichoic acid (n=24), linked, unsubstituted + 24 UDPglucose ⇌ Anteisopentadecanoyllipoteichoic acid (n=24), linked, glucose substituted + 24 H+ + 24 UDP | cytosol | - | 586220.3.peg.1257 or (586220.3.peg.1580 and 586220.3.peg.1581 and 586220.3.peg.1582 and 586220.3.peg.1583) | -
Anteisoheptadecanoyl-lipoteichoic acid synthesis n=24 linked glucose substituted | Anteisoheptadecanoyllipoteichoic acid (n=24), linked, unsubstituted + 24 UDPglucose ⇌ Anteisoheptadecanoyllipoteichoic acid (n=24), linked, glucose substituted + 24 H+ + 24 UDP | cytosol | - | 586220.3.peg.1257 or (586220.3.peg.1580 and 586220.3.peg.1581 and 586220.3.peg.1582 and 586220.3.peg.1583) | -
Isotetradecanoyl-lipoteichoic acid synthesis n=24 linked glucose substituted | Isotetradecanoyllipoteichoic acid (n=24), linked, unsubstituted + 24 UDPglucose ⇌ 24 H+ + Isotetradecanoyllipoteichoic acid (n=24), linked, glucose substituted + 24 UDP | cytosol | - | 586220.3.peg.1257 or (586220.3.peg.1580 and 586220.3.peg.1581 and 586220.3.peg.1582 and 586220.3.peg.1583) | -
Isopentadecanoyl-lipoteichoic acid synthesis n=24 linked glucose substituted | Isopentadecanoyllipoteichoic acid (n=24), linked, unsubstituted + 24 UDPglucose ⇌ 24 H+ + Isopentadecanoyllipoteichoic acid (n=24), linked, glucose substituted + 24 UDP | cytosol | - | 586220.3.peg.1257 or (586220.3.peg.1580 and 586220.3.peg.1581 and 586220.3.peg.1582 and 586220.3.peg.1583) | -
Isohexadecanoyl-lipoteichoic acid synthesis n=24 linked glucose substituted | Isohexadecanoyllipoteichoic acid (n=24), linked, unsubstituted + 24 UDPglucose ⇌ 24 H+ + Isohexadecanoyllipoteichoic acid (n=24), linked, glucose substituted + 24 UDP | cytosol | - | 586220.3.peg.1257 or (586220.3.peg.1580 and 586220.3.peg.1581 and 586220.3.peg.1582 and 586220.3.peg.1583) | -
Isoheptadecanoyl-lipoteichoic acid synthesis n=24 linked glucose substituted | Isoheptadecanoyllipoteichoic acid (n=24), linked, unsubstituted + 24 UDPglucose ⇌ 24 H+ + Isoheptadecanoyllipoteichoic acid (n=24), linked, glucose substituted + 24 UDP | cytosol | - | 586220.3.peg.1257 or (586220.3.peg.1580 and 586220.3.peg.1581 and 586220.3.peg.1582 and 586220.3.peg.1583) | -
Myristoyl-lipoteichoic acid synthesis n=24 unlinked D-alanine substituted | 24 D-alanine + 24 ATP + Myristoyllipoteichoic acid (n=24), linked, unsubstituted → 24 AMP + 24 H2O + Myristoyllipoteichoic acid (n=24), linked, D-alanine substituted + 24 Diphosphate | cytosol | - | 586220.3.peg.1401 | -
Palmitoyl-lipoteichoic acid synthesis n=24 unlinked D-alanine substituted | 24 D-alanine + 24 ATP + Palmitoyllipoteichoic acid (n=24), linked, unsubstituted → 24 AMP + 24 H2O + Palmitoyllipoteichoic acid (n=24), linked, D-alanine substituted + 24 Diphosphate | cytosol | - | 586220.3.peg.1401 | -
Stearoyl-lipoteichoic acid synthesis n=24 unlinked D-alanine substituted | 24 D-alanine + 24 ATP + Stearoyllipoteichoic acid (n=24), linked, unsubstituted → 24 AMP + 24 H2O + 24 Diphosphate + Stearoyllipoteichoic acid (n=24), linked, D-alanine substituted | cytosol | - | 586220.3.peg.1401 | -
Anteisopentadecanoyl-lipoteichoic acid synthesis n=24 unlinked D-alanine substituted | Anteisopentadecanoyllipoteichoic acid (n=24), linked, unsubstituted + 24 D-alanine + 24 ATP → Anteisopentadecanoyllipoteichoic acid (n=24), linked, D-alanine substituted + 24 AMP + 24 H2O + 24 Diphosphate | cytosol | - | 586220.3.peg.1401 | -
Anteisoheptadecanoyl-lipoteichoic acid synthesis n=24 unlinked D-alanine substituted | Anteisoheptadecanoyllipoteichoic acid (n=24), linked, unsubstituted + 24 D-alanine + 24 ATP → Anteisoheptadecanoyllipoteichoic acid (n=24), linked, D-alanine substituted + 24 AMP + 24 H2O + 24 Diphosphate | cytosol | - | 586220.3.peg.1401 | -
Isotetradecanoyl-lipoteichoic acid synthesis n=24 unlinked D-alanine substituted | 24 D-alanine + 24 ATP + Isotetradecanoyllipoteichoic acid (n=24), linked, unsubstituted → 24 AMP + 24 H2O + Isotetradecanoyllipoteichoic acid (n=24), linked, D-alanine substituted + 24 Diphosphate | cytosol | - | 586220.3.peg.1401 | -
Isopentadecanoyl-lipoteichoic acid synthesis n=24 unlinked D-alanine substituted | 24 D-alanine + 24 ATP + Isopentadecanoyllipoteichoic acid (n=24), linked, unsubstituted → 24 AMP + 24 H2O + Isopentadecanoyllipoteichoic acid (n=24), linked, D-alanine substituted + 24 Diphosphate | cytosol | - | 586220.3.peg.1401 | -
Isohexadecanoyl-lipoteichoic acid synthesis n=24 unlinked D-alanine substituted | 24 D-alanine + 24 ATP + Isohexadecanoyllipoteichoic acid (n=24), linked, unsubstituted → 24 AMP + 24 H2O + Isohexadecanoyllipoteichoic acid (n=24), linked, D-alanine substituted + 24 Diphosphate | cytosol | - | 586220.3.peg.1401 | -
Isoheptadecanoyl-lipoteichoic acid synthesis n=24 unlinked D-alanine substituted | 24 D-alanine + 24 ATP + Isoheptadecanoyllipoteichoic acid (n=24), linked, unsubstituted → 24 AMP + 24 H2O + Isoheptadecanoyllipoteichoic acid (n=24), linked, D-alanine substituted + 24 Diphosphate | cytosol | - | 586220.3.peg.1401 | -
teichuronic acid n=45 unlinked GalNAc-GlcA repeated | 45 UDP-N-acetyl-D-galactosamine(2-) + 45 UDP-D-glucuronate ⇌ 45 H+ + teichuronic acid (GlcA + GalNac, 45 repeating unit) + 45 UDP + 45 UMP | cytosol | - | 586220.3.peg.1702 | -
UDP-N-acetylenolpyruvoylglucosamine reductase | H+ + NADPH + UDP-N-acetyl-3-O-(1-carboxyvinyl)-D-glucosamine → NADP+ + UDP-N-acetylmuramate | cytosol | 1.3.1.98 | 586220.3.peg.411 | -
UDP-N-acetylmuramoyl-L-alanine synthetase | L-alanine + ATP + UDP-N-acetylmuramate → ADP + H+ + phosphate + UDP-N-acetylmuramoyl-L-alanine | cytosol | 6.3.2.8 | 586220.3.peg.988 | -
UDP-N-acetylmuramoyl-L-alanyl-D-glutamate synthetase | ATP + D-Glutamate + UDP-N-acetylmuramoyl-L-alanine → ADP + H+ + phosphate + UDP-N-acetylmuramoyl-L-alanyl-D-glutamate | cytosol | 6.3.2.9 | 586220.3.peg.316 | -
UDP-N-acetylmuramoyl-L-alanyl-D-glutamyl-meso-2,6-diaminopimelate synthetase | meso-2,6-Diaminoheptanedioate + ATP + UDP-N-acetylmuramoyl-L-alanyl-D-glutamate → ADP + H+ + phosphate + UDP-N-acetylmuramoyl-L-alanyl-D-gamma-glutamyl-meso-2,6-diaminopimelate | cytosol | 6.3.2.13 | - | -
UDP-N-acetylmuramoyl-L-alanyl-D-glutamyl-meso-2,6-diaminopimeloyl-D-alanyl-D-alanine synthetase | D-Alanyl-D-alanine + ATP + UDP-N-acetylmuramoyl-L-alanyl-D-gamma-glutamyl-meso-2,6-diaminopimelate → ADP + H+ + phosphate + UDP-N-acetylmuramoyl-L-alanyl-D-glutamyl-meso-2,6-diaminopimeloyl-D-alanyl-D-alanine | cytosol | 6.3.2.10 | 586220.3.peg.762 | -
phospho-N-acetylmuramoyl-pentapeptide-transferase (meso-2,6-diaminopimelate) | Undecaprenyl phosphate + UDP-N-acetylmuramoyl-L-alanyl-D-glutamyl-meso-2,6-diaminopimeloyl-D-alanyl-D-alanine → Undecaprenyl-diphospho-N-acetylmuramoyl-L-alanyl-D-glutamyl-meso-2,6-diaminopimeloyl-D-alanyl-D-alanine + UMP | cytosol | 2.7.8.13 | 586220.3.peg.317 | -
UDP-N-acetylglucosamine-N-acetylmuramyl-(pentapeptide)pyrophosphoryl-undecaprenol N-acetylglucosamine transferase | UDP-N-acetyl-alpha-D-glucosamine(2-) + Undecaprenyl-diphospho-N-acetylmuramoyl-L-alanyl-D-glutamyl-meso-2,6-diaminopimeloyl-D-alanyl-D-alanine → H+ + Undecaprenyl-diphospho-N-acetylmuramoyl-(N-acetylglucosamine)-L-ala-D-glu-meso-2,6-diaminopimeloyl-D-ala-D-ala + UDP | cytosol | 2.4.1.227 | 586220.3.peg.315 | -
glutamine synthetase (uaagmda) | ATP + Ammonium + Undecaprenyl-diphospho-N-acetylmuramoyl-(N-acetylglucosamine)-L-ala-D-glu-meso-2,6-diaminopimeloyl-D-ala-D-ala → ADP + H+ + phosphate + Undecaprenyl-diphospho-N-acetylmuramoyl-(N-acetylglucosamine)-L-alanyl-D-glutaminyl-meso-2,6-diaminopimeloyl-D-alanyl-D-alanine | cytosol | 6.3.1.2 | 586220.3.peg.979 | -
Peptidoglycan subunit synthesis | Peptidoglycan polymer (n-1 subunits) + H+ + Undecaprenyl-diphospho-N-acetylmuramoyl-(N-acetylglucosamine)-L-ala-D-glu-meso-2,6-diaminopimeloyl-D-ala-D-ala → Peptidoglycan polymer (n subunits) + CO2 + Undecaprenyl diphosphate | cytosol | - | 586220.3.peg.1045 or 586220.3.peg.556 | -
undecaprenyl-diphosphatase | H2O + Undecaprenyl diphosphate → H+ + phosphate + Undecaprenyl phosphate | cytosol | - | 586220.3.peg.1291 | -
phospho-N-acetylmuramoyl-pentapeptide-transferase (gamma-glutamate) | UDP-N-acetylmuramoyl-L-alanyl-gamma-D-glutamyl-L-lysyl-D-alanyl-D-alanine + Undecaprenyl phosphate → Undecaprenyl-diphospho-N-acetylmuramoyl-L-alanyl-gamma-D-glutamyl-L-lysyl-D-alanyl-D-alanine + UMP | cytosol | 2.7.8.13 | 586220.3.peg.317 | -
UDP-N-acetylglucosamine-N-acetylmuramyl-(pentapeptide)pyrophosphoryl-undecaprenol N-acetylglucosamine transferase | Undecaprenyl-diphospho-N-acetylmuramoyl-L-alanyl-gamma-D-glutamyl-L-lysyl-D-alanyl-D-alanine + UDP-N-acetyl-alpha-D-glucosamine(2-) → H+ + Undecaprenyl-diphospho-N-acetylmuramoyl-(N-acetylglucosamine)-L-alanyl-gamma-D-glutamyl-L-lysyl-D-alanyl-D-alanine + UDP | cytosol | 2.4.1.227 | 586220.3.peg.315 | -
glutamine synthetase (uaaGgla) | ATP + Ammonium + Undecaprenyl-diphospho-N-acetylmuramoyl-(N-acetylglucosamine)-L-alanyl-gamma-D-glutamyl-L-lysyl-D-alanyl-D-alanine → ADP + H+ + phosphate + Undecaprenyl-diphospho-N-acetylmuramoyl-(N-acetylglucosamine)-L-alanyl-D-isoglutaminyl-L-lysyl-D-alanyl-D-alanine | cytosol | 6.3.1.2, 6.3.5.- | 586220.3.peg.979 | -
Undecaprenyl diphosphate synthase | Farnesyl diphosphate + 8 Isopentenyl diphosphate → 8 Diphosphate + Undecaprenyl diphosphate | cytosol | 2.5.1, 2.5.1.31, 2.5.1. | - | -
URFGTT | 2-Octaprenyl-6-methoxy-1,4-benzoquinone + S-Adenosyl-L-methionine → 2-Octaprenyl-3-methyl-6-methoxy-1,4-benzoquinone + S-Adenosyl-L-homocysteine + H+ | cytosol | 2.1.1.163, 2.1.1.201 | 586220.3.peg.1118 | -

Subsystem: Cell wall biosynthesis